Cardiolipin Biosynthesis CL(i-12:0/22:0/22:0/24:0) (SMP0339743)

Organism: Mus musculus
Category: Metabolite Pathway / Metabolic

Description
Cardiolipin (CL) is an important component of the inner mitochondrial membrane where it constitutes about 20% of the total lipid composition. It is essential for the optimal function of numerous enzymes that are involved in mitochondrial energy metabolism (Wikipedia). Cardiolipin biosynthesis occurs mainly in the mitochondria, but there also exists an alternative synthesis route for CDP-diacylglycerol that takes place in the endoplasmic reticulum. This second route may supplement this pathway. All membrane-localized enzymes are coloured dark green in the image. First, dihydroxyacetone phosphate (or glycerone phosphate) from glycolysis is used by the cytosolic enzyme glycerol-3-phosphate dehydrogenase [NAD(+)] to synthesize sn-glycerol 3-phosphate. Second, the mitochondrial outer membrane enzyme glycerol-3-phosphate acyltransferase esterifies an acyl-group to the sn-1 position of sn-glycerol 3-phosphate to form 1-acyl-sn-glycerol 3-phosphate (lysophosphatidic acid or LPA). Third, the enzyme 1-acyl-sn-glycerol-3-phosphate acyltransferase converts LPA into phosphatidic acid (PA or 1,2-diacyl-sn-glycerol 3-phosphate) by esterifying an acyl-group to the sn-2 position of the glycerol backbone. PA is then transferred to the inner mitochondrial membrane to continue cardiolipin synthesis. Fourth, magnesium-dependent phosphatidate cytidylyltransferase catalyzes the conversion of PA into CDP-diacylglycerol. Fifth, CDP-diacylglycerol--glycerol-3-phosphate 3-phosphatidyltransferase synthesizes phosphatidylglycerophosphate (PGP). Sixth, phosphatidylglycerophosphatase and protein-tyrosine phosphatase dephosphorylates PGP to form phosphatidylglycerol (PG). Last, cardiolipin synthase catalyzes the synthesis of cardiolipin by transferring a phosphatidyl group from a second CDP-diacylglycerol to PG. It requires a divalent metal cation cofactor.

References
PMID 3027100, PMID 3755721, PMID 3015943, PMID 1721057, PMID 16682971, PMID 16141072